One subsystem of KBase model GCF_000007485.1, a genome-scale metabolic model of Tropheryma whipplei str. Twist: 37 reactions and 23 genes.
The model file names no subsystems; reactions are grouped by the subsystem or pathway that their identifiers have in BiGG, VMH, KEGG or MetaCyc, so a group may be only a fragment of its pathway.

- Phosphate + Inosine ⇌ HYXN + Ribose 1-phosphate in the cytosol. inosine:phosphate alpha-D-ribosyltransferase (EC 2.4.2.1, 2.4.2.15), encoded by TWT_RS00100.
- PRPP + HYXN → PPi + H+ + IMP in the cytosol. IMP:diphosphate phospho-D-ribosyltransferase (EC 2.4.2.8), encoded by TWT_RS03300.
- GTP + L-Aspartate + IMP → Phosphate + GDP + 2 H+ + Adenylosuccinate in the cytosol. IMP:L-aspartate ligase (GDP-forming) (EC 6.3.4.4), encoded by TWT_RS04420.
- Adenylosuccinate ⇌ AMP + Fumarate in the cytosol. N6-(1,2-dicarboxyethyl)AMP AMP-lyase (fumarate-forming) (EC 4.3.2.2), encoded by TWT_RS04415.
- SAICAR ⇌ H+ + Fumarate + AICAR in the cytosol. 1-(5'-Phosphoribosyl)-5-amino-4-(N-succinocarboxamide)-imidazole AMP-lyase (EC 4.3.2.2), encoded by TWT_RS04415.
- 10-Formyltetrahydrofolate + AICAR ⇌ Tetrahydrofolate + FAICAR in the cytosol. 10-Formyltetrahydrofolate:5'-phosphoribosyl-5-amino-4-imidazolecarboxamide formyltransferase (EC 2.1.2.3), encoded by TWT_RS00460.
- 10-Formyltetrahydrofolate + GAR ⇌ H+ + Tetrahydrofolate + N-Formyl-GAR in the cytosol. 10-Formyltetrahydrofolate:5'-phosphoribosylglycinamide formyltransferase (EC 2.1.2.2), encoded by TWT_RS00455.
- H2O + ATP + L-Glutamine + N-Formyl-GAR → ADP + Phosphate + L-Glutamate + H+ + 5'-Phosphoribosylformylglycinamidine in the cytosol. 5'-Phosphoribosylformylglycinamide:L-glutamine amido-ligase (ADP-forming) (EC 6.3.5.3), encoded by TWT_RS04430 and TWT_RS04435 and TWT_RS04440.
- ATP + 5'-Phosphoribosylformylglycinamidine ⇌ ADP + Phosphate + H+ + AIR in the cytosol. 2-(Formamido)-N1-(5-phosphoribosyl)acetamidine cyclo-ligase (ADP-forming) (EC 6.3.3.1), encoded by TWT_RS04050.
- H2O + IMP ⇌ FAICAR in the cytosol. IMP 1,2-hydrolase (decyclizing) (EC 2.1.2.3, 3.5.4.10), encoded by TWT_RS00460.
- H2O + NAD + IMP ⇌ NADH + H+ + XMP in the cytosol. IMP:NAD+ oxidoreductase (EC 1.1.1.205), encoded by TWT_RS00415.
- H2O + ATP + L-Glutamine + XMP → PPi + AMP + L-Glutamate + 3 H+ + GMP in the cytosol. Xanthosine-5'-phosphate:L-glutamine amido-ligase (AMP-forming) (EC 6.3.5.2), no gene assigned.
- ATP + H+ + GMP ⇌ ADP + GDP in the cytosol. ATP:GMP phosphotransferase (EC 2.7.4.8), encoded by TWT_RS04530.
- Phosphate + Deoxyinosine ⇌ HYXN + deoxyribose-1-phosphate in the cytosol. Deoxyinosine:orthophosphate ribosyltransferase (EC 2.4.2.1, 2.4.2.4), encoded by TWT_RS00100.
- Phosphate + Deoxyadenosine ⇌ Adenine + deoxyribose-1-phosphate in the cytosol. Deoxyadenosine:orthophosphate ribosyltransferase (EC 2.4.2.1), encoded by TWT_RS00100.
- Phosphate + Adenosine ⇌ Adenine + Ribose 1-phosphate in the cytosol. Adenosine:phosphate alpha-D-ribosyltransferase (EC 2.4.2.1), encoded by TWT_RS00100.
- Phosphate + Guanosine ⇌ Guanine + Ribose 1-phosphate in the cytosol. guanosine:phosphate alpha-D-ribosyltransferase (EC 2.4.2.1, 2.4.2.15), encoded by TWT_RS00100.
- PRPP + Guanine → PPi + H+ + GMP in the cytosol. GMP:diphosphate 5-phospho-alpha-D-ribosyltransferase (EC 2.4.2.22, 2.4.2.7, 2.4.2.8), encoded by TWT_RS03300.
- Phosphate + Deoxyguanosine ⇌ Guanine + deoxyribose-1-phosphate in the cytosol. Deoxyguanosine:orthophosphate ribosyltransferase (EC 2.4.2.1, 2.4.2.4), encoded by TWT_RS00100.
- Phosphate + Xanthosine ⇌ XAN + Ribose 1-phosphate in the cytosol. Xanthosine:orthophosphate ribosyltransferase (EC 2.4.2.-, 2.4.2.1), encoded by TWT_RS00100.
- PRPP + XAN → PPi + H+ + XMP in the cytosol. XMP:pyrophosphate phosphoribosyltransferase (EC 2.4.2.22, 2.4.2.8), encoded by TWT_RS03300.
- ATP + AMP + H+ ⇌ 2 ADP in the cytosol. ATP:AMP phosphotransferase (EC 2.7.4.3), encoded by TWT_RS03030.
- H+ + 5'-Phosphoribosyl-4-carboxy-5-aminoimidazole → CO2 + AIR in the cytosol. 1-(5-Phospho-D-ribosyl)-5-amino-4-imidazolecarboxylate carboxy-lyase (EC 4.1.1.21), encoded by (TWT_RS00145 and TWT_RS00150) or TWT_RS00145 or TWT_RS00150.
- 5-Hydroxy-2-oxo-4-ureido-2,5-dihydro-1H-imidazole-5-carboxylate → CO2 + (R)-Allantoin in the cytosol. rxn04457, no gene assigned.
- H2O + L-Glutamine + PRPP → PPi + L-Glutamate + H+ + 5-Phosphoribosylamine in the cytosol. 5-phosphoribosylamine:diphosphate phospho-alpha-D-ribosyltransferase (glutamate-amidating) (EC 2.4.2.14), encoded by TWT_RS04045.
- ATP + Glycine + 5-Phosphoribosylamine → ADP + Phosphate + H+ + GAR in the cytosol. 5-Phospho-D-ribosylamine:glycine ligase (ADP-forming) (EC 6.3.4.13), encoded by TWT_RS04060.
- ATP + GDP ⇌ ADP + GTP in the cytosol. ATP:GDP phosphotransferase (EC 2.7.4.6), encoded by TWT_RS02710.
- ATP + H+ + dGMP ⇌ ADP + dGDP in the cytosol. ATP:(d)GMP phosphotransferase (EC 2.7.4.12, 2.7.4.8), encoded by TWT_RS04530.
- ATP + dGDP ⇌ ADP + dGTP in the cytosol. ATP:dGDP phosphotransferase (EC 2.7.4.6), encoded by TWT_RS02710.
- ATP + L-Aspartate + 5'-Phosphoribosyl-4-carboxy-5-aminoimidazole → ADP + Phosphate + H+ + SAICAR in the cytosol. 1-(5-Phosphoribosyl)-5-amino-4-carboxyimidazole:L-aspartate ligase (ADP-forming) (EC 6.3.2.6), encoded by TWT_RS00635.
- ATP + IDP ⇌ ADP + ITP in the cytosol. ATP:IDP phosphotransferase (EC 2.7.4.6), encoded by TWT_RS02710.
- H2O + ADPribose → AMP + 2 H+ + ribose-5-phosphate in the cytosol. ADPribose ribophosphohydrolase (EC 3.6.1.-, 3.6.1.13, 3.6.1.21), encoded by TWT_RS00560.
- ADP + trdrd → H2O + dADP + trdox in the cytosol. 2'-Deoxyadenosine 5'-diphosphate:oxidized-thioredoxin 2'-oxidoreductase (EC 1.17.4.1), encoded by TWT_RS03845 or TWT_RS03850.
- ATP + H+ + dAMP ⇌ ADP + dADP in the cytosol. ATP:dAMP phosphotransferase (EC 2.7.4.11, 2.7.4.3), encoded by TWT_RS03030.
- ATP + dADP ⇌ ADP + dATP in the cytosol. ATP:dADP phosphotransferase (EC 2.7.4.6), encoded by TWT_RS02710.
- ATP + GTP ⇌ AMP + 2 H+ + Guanosine 5'-triphosphate,3'-diphosphate in the cytosol. ATP:GTP 3'-diphosphotransferase (EC 2.7.6.5), encoded by TWT_RS01645.
- GDP + trdrd → H2O + dGDP + trdox in the cytosol. 2'-Deoxyguanosine 5'-diphosphate:oxidized-thioredoxin 2'-oxidoreductase (EC 1.17.4.1), encoded by TWT_RS03845 or TWT_RS03850.

Genes: TWT_RS03300, TWT_RS00100, TWT_RS04415, TWT_RS03030, TWT_RS00145, TWT_RS00150, TWT_RS04045, TWT_RS02710, TWT_RS04420, TWT_RS04530, TWT_RS00635, TWT_RS00460, TWT_RS00560, TWT_RS04060, TWT_RS03845, TWT_RS03850, TWT_RS01645, TWT_RS04050, TWT_RS00415, TWT_RS04430, TWT_RS04435, TWT_RS04440, TWT_RS00455

Subsystem: Purine metabolism